One subsystem of Model Exported from COBRA Toolbox (emilpaulitz/PCM), a genome-scale metabolic model of Arabidopsis thaliana: 5 reactions and 8 genes.

1. N2-acetyl-L-ornithine amidohydrolase, EC 3.5.1.14, 3.5.1.16
   H2O, water + N-Acetylornithine -> Acetate + L-Ornithine + H+, proton  (chloroplast)
   Genes: Potri.001G143200 or Potri.003G091100
   Rhea 15941, 15942; KEGG R00669; MetaNetX MNXR95377
   Note: Evidence and GPR from Uniprot or BRENDA

2. N2-Acetyl-L-ornithine:2-oxoglutarate aminotransferase, EC 2.6.1.11
   alpha-Ketoglutarate, 2-Oxoglutarate + H+, proton + N-Acetylornithine <-> Glutamate + N-Acetyl-L-glutamate 5-semialdehyde  (chloroplast)
   Genes: LOC100838290
   Rhea 18049, 18050; KEGG R02283; MetaNetX MNXR95388

3. acetyl-CoA:L-glutamate N-acetyltransferase, EC 2.3.1.1
   [FA0705] CoA 2:0 [Acetyl coenzyme A] + Glutamate + H+, proton <-> Coenzyme A + N-Acetyl-L-glutamate  (chloroplast)
   Genes: AT2G37500 [At2g37500] or NAGS2 [At4g37670] or NAGS1 [At2g22910]
   Rhea 24292, 24293; KEGG R00259; MetaNetX MNXR190531

4. ATP:N-acetyl-L-glutamate 5-phosphotransferase, EC 2.7.2.8
   Adenosine 5-triphosphate + H+, proton + N-Acetyl-L-glutamate <-> Adenosine 5-diphosphate + N-Acetyl-L-glutamate 5-phosphate  (chloroplast)
   Genes: LOC100822857 or LOC100834272
   Rhea 14629, 14630; KEGG R02649; MetaNetX MNXR95256

5. N-acetyl-L-glutamate-5-semialdehyde:NADP+ 5-oxidoreductase (phosphrylating), EC 1.2.1.38
   Nicotinamide adenine dinucleotide phosphate + Orthophosphate + H+, proton + N-Acetyl-L-glutamate 5-semialdehyde <-> Nicotinamide adenine dinucleotide phosphate - reduced + N-Acetyl-L-glutamate 5-phosphate  (chloroplast)
   Rhea 21588, 21589; KEGG R03443; MetaNetX MNXR95530

Subsystem: MetaCyc:L-ornithine biosynthesis I